626932.184 (emmamglass/ProbioticsAndWomensHealth): Methane metabolism
Organism: Alistipes indistinctus
7 reactions and 11 genes.
The model file names no subsystems; reactions are grouped by the subsystem or pathway that their identifiers have in BiGG, VMH, KEGG or MetaCyc, so a group may be only a fragment of its pathway.
Identifiers like ald:GFH31_01850 are KEGG genes, often of other species, which seem to stand in for this genome's matching genes.

1. Phosphofructokinase, EC 2.7.1.11
   ATP + D-fructose-6-phosphate ⇌ D-fructose-1,6-bisphosphate + ADP + H+  (cytosol)
   Genes: ald:GFH31_01850 or ald:GFH31_08115

2. Fructose-Bisphosphate Aldolase, Putative, EC 4.1.2.13
   Glycerone-phosphate + Glyceraldehyde3-phosphate ⇌ D-fructose-1,6-bisphosphate  (cytosol)
   Genes: rbc:BN938_0730 or bfr:BF3299

3. Hydrogen:Coenzyme F420 Oxidoreductase, EC 1.12.98.1
   Coenzyme F420 + H+ + H2 ⇌ Reduced coenzyme F420  (cytosol)
   Genes: ffo:FFONT_0644 or pbm:CL52_07485

4. Coenzyme B:coenzyme M:methanophenazine oxidoreductase, EC 1.8.98.1
   CoM-S-S-CoB + Dihydromethanophenazine ⇌ HTP + Methanophenazine + CoM  (cytosol)
   Genes: tpz:Tph_c19580

5. 5,10-methylenetetrahydromethanopterin:glycine hydroxymethyltransferase, EC 2.1.2.-, 2.1.2.1
   H4MPT + L-Serine ⇌ 5,10-Methylenetetrahydromethanopterin + H2O + Glycine  (cytosol)
   Genes: ald:GFH31_11445

6. S-FORMYLGLUTATHIONE-HYDROLASE-RXN, EC 3.1.2.12
   S-Formylglutathione + H2O ⇌ GSH + Formate + H+  (cytosol)
   Genes: pgi:PG_0425

7. Formate dehydrogenase (NADP+), EC 1.17.1.10, 1.2.1.43
   NADP + Formate → NADPH + CO2  (cytosol)
   Genes: dgi:Desgi_0792 or ddn:DND132_0691